A KEGG organism pathway
Organism: Campylobacter jejuni subsp. doylei 269.97 (Prokaryotes > Bacteria > Campylobacterota > Campylobacter)
The steps and any description are KEGG's general ones. This genome's genes are matched to them by orthology.

Reaction sequence 1
1) D-Fructose 6-phosphate => D-Glucosamine 6-phosphate. L-Glutamine + D-Fructose 6-phosphate <=> L-Glutamate + D-Glucosamine 6-phosphate (R00768, EC 2.6.1.16). Catalysed by glutamine---fructose-6-phosphate transaminase (isomerizing): glmS (JJD26997_0284).
2) D-Glucosamine 6-phosphate => alpha-D-Glucosamine 1-phosphate. alpha-D-Glucosamine 1-phosphate <=> D-Glucosamine 6-phosphate (R02060, EC 5.4.2.10). Catalysed by phosphoglucosamine mutase: glmM (JJD26997_1597).
3) alpha-D-Glucosamine 1-phosphate => N-Acetyl-alpha-D-glucosamine 1-phosphate. Acetyl-CoA + alpha-D-Glucosamine 1-phosphate <=> CoA + N-Acetyl-alpha-D-glucosamine 1-phosphate (R05332, EC 2.3.1.157). Catalysed by bifunctional UDP-N-acetylglucosamine pyrophosphorylase / glucosamine-1-phosphate N-acetyltransferase: glmU (JJD26997_1193).
4) N-Acetyl-alpha-D-glucosamine 1-phosphate => UDP-N-acetyl-alpha-D-glucosamine. UTP + N-Acetyl-alpha-D-glucosamine 1-phosphate <=> Diphosphate + UDP-N-acetyl-alpha-D-glucosamine (R00416, EC 2.7.7.23). Catalysed by bifunctional UDP-N-acetylglucosamine pyrophosphorylase / glucosamine-1-phosphate N-acetyltransferase: glmU.
5) UDP-N-acetyl-alpha-D-glucosamine => UDP-N-acetyl-3-(1-carboxyvinyl)-D-glucosamine. Phosphoenolpyruvate + UDP-N-acetyl-alpha-D-glucosamine <=> UDP-N-acetyl-3-(1-carboxyvinyl)-D-glucosamine + Orthophosphate (R00660, EC 2.5.1.7). Catalysed by UDP-N-acetylglucosamine 1-carboxyvinyltransferase: murA (JJD26997_1007).
6) UDP-N-acetyl-3-(1-carboxyvinyl)-D-glucosamine => UDP-N-acetylmuramate. UDP-N-acetylmuramate + NAD+ <=> UDP-N-acetyl-3-(1-carboxyvinyl)-D-glucosamine + NADH + H+ (R03191, EC 1.3.1.98). Catalysed by UDP-N-acetylmuramate dehydrogenase: murB (JJD26997_2050). Alternatively: UDP-N-acetylmuramate + NADP+ <=> UDP-N-acetyl-3-(1-carboxyvinyl)-D-glucosamine + NADPH + H+ (R03192, EC 1.3.1.98). Catalysed by UDP-N-acetylmuramate dehydrogenase: murB.

Reaction sequence 2
1) UDP-N-acetyl-alpha-D-glucosamine => UDP-2-acetamido-2,6-dideoxy-beta-L-arabino-hexos-4-ulose. UDP-N-acetyl-alpha-D-glucosamine <=> UDP-2-acetamido-2,6-dideoxy-beta-L-arabino-hexos-4-ulose + H2O (R09697, EC 4.2.1.115). Catalysed by UDP-N-acetylglucosamine 4,6-dehydratase: flmA (JJD26997_0429).
2) UDP-2-acetamido-2,6-dideoxy-beta-L-arabino-hexos-4-ulose => UDP-4-amino-4,6-dideoxy-N-acetyl-beta-L-altrosamine. UDP-4-amino-4,6-dideoxy-N-acetyl-beta-L-altrosamine + 2-Oxoglutarate <=> UDP-2-acetamido-2,6-dideoxy-beta-L-arabino-hexos-4-ulose + L-Glutamate (R09825, EC 2.6.1.92). Catalysed by UDP-4-amino-4,6-dideoxy-L-N-acetyl-beta-L-altrosamine transaminase: JJD26997_0428.
3) UDP-4-amino-4,6-dideoxy-N-acetyl-beta-L-altrosamine => UDP-2,4-bis(acetamido)-2,4,6-trideoxy-beta-L-altropyranose. UDP-4-amino-4,6-dideoxy-N-acetyl-beta-L-altrosamine + Acetyl-CoA <=> UDP-2,4-bis(acetamido)-2,4,6-trideoxy-beta-L-altropyranose + CoA (R09842, EC 2.3.1.202). Catalysed by UDP-4-amino-4,6-dideoxy-N-acetyl-beta-L-altrosamine N-acetyltransferase: JJD26997_0400.
4) UDP-2,4-bis(acetamido)-2,4,6-trideoxy-beta-L-altropyranose => 2,4-Bis(acetamido)-2,4,6-trideoxy-beta-L-altropyranose. UDP-2,4-bis(acetamido)-2,4,6-trideoxy-beta-L-altropyranose + H2O <=> 2,4-Bis(acetamido)-2,4,6-trideoxy-beta-L-altropyranose + UDP (R09834, EC 3.6.1.57). Catalysed by UDP-2,4-diacetamido-2,4,6-trideoxy-beta-L-altropyranose hydrolase: JJD26997_0402.
5) 2,4-Bis(acetamido)-2,4,6-trideoxy-beta-L-altropyranose => Pseudaminic acid. 2,4-Bis(acetamido)-2,4,6-trideoxy-beta-L-altropyranose + Phosphoenolpyruvate + H2O <=> Pseudaminic acid + Orthophosphate (R09841, EC 2.5.1.97). Catalysed by pseudaminic acid synthase: JJD26997_0397.
6) Pseudaminic acid => CMP-pseudaminic acid. Pseudaminic acid + CTP <=> CMP-pseudaminic acid + Diphosphate (R09843, EC 2.7.7.81). Catalysed by pseudaminic acid cytidylyltransferase: JJD26997_0406.

Reaction sequence 3
1) Sedoheptulose 7-phosphate <=> D-glycero-beta-D-manno-Heptose 7-phosphate (R05645, EC 5.3.1.28). Catalysed by D-sedoheptulose 7-phosphate isomerase: gmhA-1 (JJD26997_0579), gmhA (JJD26997_1756).
2) D-glycero-beta-D-manno-Heptose 7-phosphate => D-glycero-beta-D-manno-Heptose 1,7-bisphosphate. ATP + D-glycero-beta-D-manno-Heptose 7-phosphate <=> ADP + D-glycero-beta-D-manno-Heptose 1,7-bisphosphate (R05646, EC 2.7.1.167). Catalysed by D-beta-D-heptose 7-phosphate kinase / D-beta-D-heptose 1-phosphate adenosyltransferase: hldE (JJD26997_0578).
3) D-glycero-beta-D-manno-Heptose 1,7-bisphosphate => D-glycero-beta-D-manno-Heptose 1-phosphate. D-glycero-beta-D-manno-Heptose 1,7-bisphosphate + H2O <=> D-glycero-beta-D-manno-Heptose 1-phosphate + Orthophosphate (R05647, EC 3.1.3.82). Catalysed by D-glycero-D-manno-heptose 1,7-bisphosphate phosphatase: JJD26997_0576.
4) D-glycero-beta-D-manno-Heptose 1-phosphate => ADP-D-glycero-beta-D-manno-heptose. ATP + D-glycero-beta-D-manno-Heptose 1-phosphate <=> Diphosphate + ADP-D-glycero-beta-D-manno-heptose (R05644, EC 2.7.7.70). Catalysed by D-beta-D-heptose 7-phosphate kinase / D-beta-D-heptose 1-phosphate adenosyltransferase: hldE.
5) ADP-D-glycero-beta-D-manno-heptose <=> ADP-L-glycero-beta-D-manno-heptose (R05176, EC 5.1.3.20). Catalysed by ADP-L-glycero-D-manno-heptose 6-epimerase: waaD (JJD26997_0577).

Reaction sequence 4
1) D-Ribulose 5-phosphate => D-Arabinose 5-phosphate. D-Arabinose 5-phosphate <=> D-Ribulose 5-phosphate (R01530, EC 5.3.1.13). Catalysed by arabinose-5-phosphate isomerase: kpsF (JJD26997_1778).
2) D-Arabinose 5-phosphate => 3-Deoxy-D-manno-octulosonate 8-phosphate. 3-Deoxy-D-manno-octulosonate 8-phosphate + Orthophosphate <=> Phosphoenolpyruvate + D-Arabinose 5-phosphate + H2O (R03254, EC 2.5.1.55). Catalysed by 2-dehydro-3-deoxyphosphooctonate aldolase (KDO 8-P synthase): kdsA (JJD26997_1574).
3) 3-Deoxy-D-manno-octulosonate 8-phosphate => 3-Deoxy-D-manno-octulosonate. 3-Deoxy-D-manno-octulosonate 8-phosphate + H2O <=> 3-Deoxy-D-manno-octulosonate + Orthophosphate (R03350, EC 3.1.3.45). Catalysed by 3-deoxy-D-manno-octulosonate 8-phosphate phosphatase (KDO 8-P phosphatase): JJD26997_1352.
4) 3-Deoxy-D-manno-octulosonate => CMP-3-deoxy-D-manno-octulosonate. CTP + 3-Deoxy-D-manno-octulosonate <=> Diphosphate + CMP-3-deoxy-D-manno-octulosonate (R03351, EC 2.7.7.38). Catalysed by 3-deoxy-manno-octulosonate cytidylyltransferase (CMP-KDO synthetase): kdsB (JJD26997_1197).

Reaction sequence 5
1) Sedoheptulose 7-phosphate <=> D-glycero-alpha-D-manno-Heptose 7-phosphate (R09769, EC 5.3.1.28). Catalysed by D-sedoheptulose 7-phosphate isomerase: gmhA-1, gmhA.
2) D-glycero-alpha-D-manno-Heptose 7-phosphate => D-glycero-alpha-D-manno-Heptose 1,7-bisphosphate. D-glycero-alpha-D-manno-Heptose 7-phosphate + ATP <=> D-glycero-alpha-D-manno-Heptose 1,7-bisphosphate + ADP (R09770, EC 2.7.1.168). Catalysed by D-glycero-alpha-D-manno-heptose-7-phosphate kinase: JJD26997_1759.
3) D-glycero-alpha-D-manno-Heptose 1,7-bisphosphate => D-glycero-alpha-D-manno-Heptose 1-phosphate. D-glycero-alpha-D-manno-Heptose 1,7-bisphosphate + H2O <=> D-glycero-alpha-D-manno-Heptose 1-phosphate + Orthophosphate (R09771, EC 3.1.3.83). Catalysed by D-glycero-D-manno-heptose 1,7-bisphosphate phosphatase: JJD26997_0576.
4) D-glycero-alpha-D-manno-Heptose 1-phosphate => GDP-D-glycero-alpha-D-manno-heptose. D-glycero-alpha-D-manno-Heptose 1-phosphate + GTP <=> GDP-D-glycero-alpha-D-manno-heptose + Diphosphate (R09772, EC 2.7.7.71). Catalysed by D-glycero-alpha-D-manno-heptose 1-phosphate guanylyltransferase: JJD26997_1755.

Reaction sequence 6
1) alpha-D-Glucose => alpha-D-Glucose 6-phosphate. ATP + alpha-D-Glucose <=> ADP + alpha-D-Glucose 6-phosphate (R01786, EC 2.7.1.2). Catalysed by glucokinase: glk (JJD26997_1268).
2) alpha-D-Glucose 6-phosphate => D-Glucose 1-phosphate. D-Glucose 1-phosphate <=> alpha-D-Glucose 6-phosphate (R00959, EC 5.4.2.2). Catalysed by phosphomannomutase / phosphoglucomutase: algC (JJD26997_1740).
3) D-Glucose 1-phosphate => UDP-glucose. UTP + D-Glucose 1-phosphate <=> Diphosphate + UDP-glucose (R00289, EC 2.7.7.9). Catalysed by UTP--glucose-1-phosphate uridylyltransferase: galU (JJD26997_1888).

Reaction sequence 7
1) UDP-N,N'-diacetylbacillosamine => 2,4-Diacetamido-2,4,6-trideoxy-D-mannopyranose. UDP-N,N'-diacetylbacillosamine + H2O <=> UDP + 2,4-Diacetamido-2,4,6-trideoxy-D-mannopyranose (R10187, EC 3.2.1.184). Catalysed by GDP/UDP-N,N'-diacetylbacillosamine 2-epimerase (hydrolysing): JJD26997_0381.
2) 2,4-Diacetamido-2,4,6-trideoxy-D-mannopyranose => N,N'-Diacetyllegionaminate. 2,4-Diacetamido-2,4,6-trideoxy-D-mannopyranose + Phosphoenolpyruvate + H2O <=> N,N'-Diacetyllegionaminate + Orthophosphate (R10304, EC 2.5.1.101). Catalysed by N,N'-diacetyllegionaminate synthase: ptmC (JJD26997_0385).
3) N,N'-Diacetyllegionaminate => CMP-N,N'-diacetyllegionaminate. CTP + N,N'-Diacetyllegionaminate <=> CMP-N,N'-diacetyllegionaminate + Diphosphate (R10182, EC 2.7.7.82). Catalysed by CMP-N,N'-diacetyllegionaminic acid synthase: ptmB (JJD26997_0378).

Reaction sequence 8
1) UDP-glucose <=> UDP-alpha-D-galactose (R00291, EC 5.1.3.2). Catalysed by UDP-glucose 4-epimerase: galE (JJD26997_0590).
2) UDP-alpha-D-galactose <=> UDP-alpha-D-galactofuranose (R00505, EC 5.4.99.9). Catalysed by UDP-galactopyranose mutase: glf (JJD26997_0717).

Reaction sequence 9 (genes listed for only part of it)
1) UDP-N-acetyl-alpha-D-glucosamine => UDP-2-acetamido-4-dehydro-2,6-dideoxyglucose. Reaction R10266. No gene is listed for this step.
2) UDP-2-acetamido-4-dehydro-2,6-dideoxyglucose => UDP-2-acetamido-4-amino-2,4,6-trideoxy-alpha-D-glucose. UDP-2-acetamido-4-amino-2,4,6-trideoxy-alpha-D-glucose + 2-Oxoglutarate <=> UDP-2-acetamido-4-dehydro-2,6-dideoxyglucose + L-Glutamate (R04529, EC 2.6.1.34). Catalysed by UDP-N-acetylbacillosamine transaminase: pglE (JJD26997_0599).
3) UDP-2-acetamido-4-amino-2,4,6-trideoxy-alpha-D-glucose => UDP-N,N'-diacetylbacillosamine. UDP-2-acetamido-4-amino-2,4,6-trideoxy-alpha-D-glucose + Acetyl-CoA <=> UDP-N,N'-diacetylbacillosamine + CoA (R10099, EC 2.3.1.203). Catalysed by UDP-N-acetylbacillosamine N-acetyltransferase: pglD (JJD26997_0598).

Reaction sequence 10 (genes listed for only part of it)
1) GDP-mannose => GDP-4-dehydro-6-deoxy-D-mannose. Reaction R00888. No gene is listed for this step.
2) GDP-4-dehydro-6-deoxy-D-mannose => GDP-6-deoxy-D-mannose. GDP-6-deoxy-D-mannose + NAD+ <=> GDP-4-dehydro-6-deoxy-D-mannose + NADH + H+ (R03397, EC 1.1.1.281). Catalysed by GDP-4-dehydro-6-deoxy-D-mannose reductase: JJD26997_1763. Alternatively: GDP-6-deoxy-D-mannose + NADP+ <=> GDP-4-dehydro-6-deoxy-D-mannose + NADPH + H+ (R03399, EC 1.1.1.281). Catalysed by GDP-4-dehydro-6-deoxy-D-mannose reductase: JJD26997_1763.

Further reactions
- UDP-2-acetamido-2-deoxy-alpha-D-ribo-hex-3-uluronate => UDP-2-acetamido-3-amino-2,3-dideoxy-alpha-D-glucuronate. UDP-2-acetamido-2-deoxy-alpha-D-ribo-hex-3-uluronate + L-Glutamate <=> UDP-2-acetamido-3-amino-2,3-dideoxy-alpha-D-glucuronate + 2-Oxoglutarate (R10141, EC 2.6.1.98). Catalysed by UDP-2-acetamido-2-deoxy-ribo-hexuluronate aminotransferase: JJD26997_1430.
- D-Mannose 6-phosphate <=> D-Mannose 1-phosphate (R01818, EC 5.4.2.8). Catalysed by phosphomannomutase / phosphoglucomutase: algC.
- dTDP-4-oxo-6-deoxy-D-glucose <=> dTDP-4-dehydro-beta-L-rhamnose (R06514, EC 5.1.3.13). Catalysed by dTDP-4-dehydrorhamnose 3,5-epimerase: JJD26997_0704, JJD26997_0709.
- GDP-4-dehydro-6-deoxy-D-mannose => GDP-4-dehydro-3,6-dideoxy-alpha-D-mannose. GDP-4-dehydro-6-deoxy-D-mannose + L-Glutamate <=> GDP-4-dehydro-3,6-dideoxy-alpha-D-mannose + 2-Oxoglutarate + Ammonia (R11409, EC 4.2.1.168). Catalysed by GDP-4-dehydro-6-deoxy-alpha-D-mannose 3-dehydratase: JJD26997_0710.
- GDP-4-dehydro-6-deoxy-D-mannose => GDP-L-fucose. GDP-L-fucose + NADP+ <=> GDP-4-dehydro-6-deoxy-D-mannose + NADPH + H+ (R05692, EC 1.1.1.271). Catalysed by GDP-L-fucose synthase: JJD26997_0705, JJD26997_0706, JJD26997_1764, JJD26997_1765.
- alpha-D-Glucose 6-phosphate <=> D-Fructose 6-phosphate (R13199, EC 5.3.1.9). Catalysed by glucose-6-phosphate isomerase: pgi (JJD26997_1267), pgi (JJD26997_1887).
- UDP-L-arabinose <=> UDP-L-arabinofuranose (R09009, EC 5.4.99.9). Catalysed by UDP-galactopyranose mutase: glf.

This pathway is Biosynthesis of nucleotide sugars - Campylobacter jejuni subsp. doylei 269.97.
KEGG pathway cjd01250
Class: Pathway map

Modules complete in this genome
- CMP-KDO biosynthesis, ribulose-5P => CMP-KDO (M00063)
- ADP-LDmanHep biosynthesis, sedoheptulose-7P => ADP-LDmanHep (M00064)
- UDP-Glc biosynthesis, Glc => UDP-Glc (M00549)
- UDP-GlcNAc biosynthesis, prokaryotes, Fru-6P => UDP-GlcNAc (M00909)
- UDP-MurNAc biosynthesis, Fru-6P => UDP-MurNAc (M00995)
- GDP-DDmanHep biosynthesis, sedoheptulose-7P => GDP-DDmanHep (M01028)
- CMP-Pse5Ac7Ac biosynthesis, UDP-GlcNAc => CMP-Pse5Ac7Ac (M01007)
- CMP-Leg5Ac7Ac biosynthesis, UDP-BacNAc4NAc => CMP-Leg5Ac7Ac (M01011)
- UDP-Galf biosynthesis, UDP-Glc => UDP-Galf (M01004)
